Triacylglycerol Degradation TG(18:1(9Z)/20:1(11Z)/18:0) (SMP0012853, PW013716)

Organism: Arabidopsis thaliana
Category: Metabolite Pathway / Metabolic

Summary:
In higher plants, the primary seed storage reserve is triacylglycerol rather than carbohydrates. Thus, triacylglycerol degradation is an important pathway from which plants obtain energy for growth. First, triacylglycerol lipase, an enzyme localized to the oil body (storage vacuole) membrane, catalyzes the conversion of a triglyceride into a 1,2-diglyceride. Second, the predicted enzyme diglyceride lipase (coloured orange in the image) is theorized to catalyze the conversion of a 1,2-diglyceride iinto a 2-acylglycerol. Third, a 2-acylglycerol is spontaneously converted into a 1-monoglyceride. Fourth, acylhydrolase catalyzes the conversion of a 1-monoglyceride into glycerol. Fifth, glycerol kinase catalyzes the conversion of glycerol into glycerol 3-phosphate. Sixth, glycerol-3-phosphate dehydrogenase (coloured dark green in the image), localized to the mitochondrial inner membrane, catalyzes the conversion of glycerol 3-phosphate into glycerone phosphate.

Proteins:
glycerol kinase (NHO1, Q9M8L4); acylhydrolase (DSEL, O49523); glycerol 3-phosphate transporter (?, Z0Z000); glycerol-3-phosphate dehydrogenase (SDP6, Q9SS48); diglyceride lipase (?, Z0Z000); triacylglycerol lipase (SDP1, Q9LZA6)

Metabolites:
11Z-Eicosenoic acid; Adenosine diphosphate; Adenosine triphosphate; DG(18:1(9Z)/20:1(11Z)/0:0); Glycerol; Glycerol 3-phosphate; Glycerone phosphate; Hydrogen Ion; MG(0:0/20:1(11Z)/0:0); MG(20:1(11Z)/0:0/0:0); Oleic acid; Stearic acid; TG(18:1(9Z)/20:1(11Z)/18:0); Water; an electron-transfer quinone; electron-transfer quinol

Reactions and transport:
1. Water + TG(18:1(9Z)/20:1(11Z)/18:0) => Stearic acid + Hydrogen Ion + DG(18:1(9Z)/20:1(11Z)/0:0); catalyst: triacylglycerol lipase (SDP1); EC 3.1.1.3
2. Water + DG(18:1(9Z)/20:1(11Z)/0:0) => Oleic acid + Hydrogen Ion + MG(0:0/20:1(11Z)/0:0); catalyst: diglyceride lipase (?); EC 3.1.1.34/3.1.1.79
3. MG(0:0/20:1(11Z)/0:0) => MG(20:1(11Z)/0:0/0:0); spontaneous
4. Water + MG(20:1(11Z)/0:0/0:0) => Glycerol + Hydrogen Ion + 11Z-Eicosenoic acid; catalyst: acylhydrolase (DSEL); EC 3.1.1.23
5. Glycerol + Adenosine triphosphate <=> Adenosine diphosphate + Hydrogen Ion + Glycerol 3-phosphate; catalyst: glycerol kinase (NHO1); EC 2.7.1.30
6. Transport: Glycerol 3-phosphate [Cytosol] => Glycerol 3-phosphate [Mitochondrial Inner Membrane]; transporter: glycerol 3-phosphate transporter (?)
7. Glycerol 3-phosphate + an electron-transfer quinone => Glycerone phosphate + electron-transfer quinol; catalyst: glycerol-3-phosphate dehydrogenase (SDP6); EC 1.1.5.3

Linked pathways:
diacylglycerol and triacylglycerol biosynthesis via TG(18:1(9Z)/20:1(11Z)/18:0)

References:
PMID 22303259, PMID 21477884, PMID 14756771, PMID 12586344, PMID 11130712, PMID 27862469, PMID 11130713